One subsystem of TBhypo3838_SEED_model (joshamilton/Hamilton_acI_2017), a genome-scale metabolic model of an organism or community that the file does not name: 3 reactions and 3 genes.
The model file names no subsystems; reactions are grouped by the subsystem or pathway that their identifiers have in BiGG, VMH, KEGG or MetaCyc, so a group may be only a fragment of its pathway.

- ATP + NH3 + L-Glutamate → H+ + Phosphate + L-Glutamine + ADP in the cytosol_0. L-Glutamate:ammonia ligase (ADP-forming) (EC 6.3.1.2), encoded by TBhypo3838_CDS_796.
- NADP + 2 L-Glutamate ⇌ H+ + 2-Oxoglutarate + L-Glutamine + NADPH in the cytosol_0. L-Glutamate:NADP+ oxidoreductase (transaminating) (EC 1.4.1.13), encoded by unknown gene and TBhypo3838_CDS_828.
- L-Aspartate + H2O + O2 → Oxaloacetate + NH3 + H2O2 in the cytosol_0. L-Aspartic acid:oxygen oxidoreductase (deaminating) (EC 1.4.3.16), encoded by TBhypo3838_CDS_660.

Subsystem: Alanine, aspartate and glutamate metabolism